One subsystem of 679190.3 (emmamglass/bacterialvaginosis_interactions), a genome-scale metabolic model of Hoylesella buccalis ATCC 35310: 3 reactions and 2 genes.
The model file names no subsystems; reactions are grouped by the subsystem or pathway that their identifiers have in BiGG, VMH, KEGG or MetaCyc, so a group may be only a fragment of its pathway.
Identifiers like pmz:HMPREF0659_A5436 are KEGG genes, often of other species, which seem to stand in for this genome's matching genes.

reaction | equation | compartment | EC | gene rule | PMID
Biotin:CoA ligase (AMP-forming) | BIOT + ATP → Biotinyl-5-AMP + PPi | cytosol | 6.2.1.11, 6.3.4.10, 6.3.4.11 | pmz:HMPREF0659_A5436 | -
Biotinyl-5'-AMP:apo-[carboxylase] ligase (AMP-forming) | Apo-[carboxylase] + Biotinyl-5-AMP ⇌ Holo-[carboxylase] + AMP + 2 H+ | cytosol | 6.3.4.10, 6.3.4.11, 6.3.4.15 | pmz:HMPREF0659_A5436 | -
6-Carboxyhexanoyl-Coa:L-Alanine C-Carboxyhexanoyltransferase (Decarboxylating) | Pimeloyl-CoA + L-Alanine + H+ ⇌ 8-Amino-7-oxononanoate + CoA + CO2 | cytosol | 2.3.1.47 | poc:NCTC13071_01866 | -

Subsystem: Biotin metabolism